Cardiolipin Biosynthesis CL(i-13:0/a-15:0/a-25:0/a-25:0)[rac] (SMP0417555)

Organism: Mus musculus
Category: Metabolite Pathway / Metabolic

Summary:
Cardiolipin (CL) is an important component of the inner mitochondrial membrane where it constitutes about 20% of the total lipid composition. It is essential for the optimal function of numerous enzymes that are involved in mitochondrial energy metabolism (Wikipedia). Cardiolipin biosynthesis occurs mainly in the mitochondria, but there also exists an alternative synthesis route for CDP-diacylglycerol that takes place in the endoplasmic reticulum. This second route may supplement this pathway. All membrane-localized enzymes are coloured dark green in the image. First, dihydroxyacetone phosphate (or glycerone phosphate) from glycolysis is used by the cytosolic enzyme glycerol-3-phosphate dehydrogenase [NAD(+)] to synthesize sn-glycerol 3-phosphate. Second, the mitochondrial outer membrane enzyme glycerol-3-phosphate acyltransferase esterifies an acyl-group to the sn-1 position of sn-glycerol 3-phosphate to form 1-acyl-sn-glycerol 3-phosphate (lysophosphatidic acid or LPA). Third, the enzyme 1-acyl-sn-glycerol-3-phosphate acyltransferase converts LPA into phosphatidic acid (PA or 1,2-diacyl-sn-glycerol 3-phosphate) by esterifying an acyl-group to the sn-2 position of the glycerol backbone. PA is then transferred to the inner mitochondrial membrane to continue cardiolipin synthesis. Fourth, magnesium-dependent phosphatidate cytidylyltransferase catalyzes the conversion of PA into CDP-diacylglycerol. Fifth, CDP-diacylglycerol--glycerol-3-phosphate 3-phosphatidyltransferase synthesizes phosphatidylglycerophosphate (PGP). Sixth, phosphatidylglycerophosphatase and protein-tyrosine phosphatase dephosphorylates PGP to form phosphatidylglycerol (PG). Last, cardiolipin synthase catalyzes the synthesis of cardiolipin by transferring a phosphatidyl group from a second CDP-diacylglycerol to PG. It requires a divalent metal cation cofactor.

Proteins:
Glycerol-3-phosphate dehydrogenase [NAD(+)], cytoplasmic (Gpd1, P13707); Glycerol-3-phosphate dehydrogenase [NAD(+)], cytoplasmic (Gpd1, Q5DTS5); 1-Acyl-sn-glycerol-3-phosphate acyltransferase epsilon (Agpat5, Q9D1E8); 1-acyl-sn-glycerol-3-phosphate acyltransferase epsilon (Agpat5, Q8CGN6); Phosphatidate cytidylyltransferase 2 (Cds2, Q99L43); Phosphatidate cytidylyltransferase 2 (Cds2, Q6NSU1); CDP-diacylglycerol--glycerol-3-phosphate 3-phosphatidyltransferase, mitochondrial (Pgs1, Q8BHF7); CDP-diacylglycerol--glycerol-3-phosphate 3-phosphatidyltransferase, mitochondrial (Pgs1, Q8R4R7); Phosphatidylglycerophosphatase and protein-tyrosine phosphatase 1 (Ptpmt1, Q66GT5); Phosphatidylglycerophosphatase and protein-tyrosine phosphatase 1 (Ptpmt1, Q9D622); Glycerol-3-phosphate acyltransferase; Cardiolipin synthase

Genes in the diagram:
Gpam, Crls1

Metabolites:
Anteisopentadecanoyl-CoA; CDP-DG(a-25:0/a-25:0); CDP-DG(i-13:0/a-15:0); Coenzyme A; Cytidine monophosphate; Cytidine triphosphate; Dihydroxyacetone phosphate; Glycerol 3-phosphate; Hydrogen Ion; Isotridecanoyl-CoA; LysoPA(i-13:0/0:0); NAD; NADH; PA(i-13:0/a-15:0); PG(16:0/16:0); PGP(i-13:0/a-15:0); Phosphate; Pyrophosphate; Water

Reactions among these elements:
1. Dihydroxyacetone phosphate + NADH => Glycerol 3-phosphate + NAD; catalyst: Glycerol-3-phosphate dehydrogenase [NAD(+)], cytoplasmic (Gpd1)
2. Isotridecanoyl-CoA + Glycerol 3-phosphate => Coenzyme A + LysoPA(i-13:0/0:0); catalyst: Glycerol-3-phosphate acyltransferase
3. LysoPA(i-13:0/0:0) + Anteisopentadecanoyl-CoA => PA(i-13:0/a-15:0) + Coenzyme A; catalyst: 1-Acyl-sn-glycerol-3-phosphate acyltransferase epsilon
4. Cytidine triphosphate + PA(i-13:0/a-15:0) => Pyrophosphate + CDP-DG(i-13:0/a-15:0); catalyst: Phosphatidate cytidylyltransferase 2
5. CDP-DG(i-13:0/a-15:0) + Glycerol 3-phosphate => PGP(i-13:0/a-15:0) + Cytidine monophosphate; catalyst: CDP-diacylglycerol--glycerol-3-phosphate 3-phosphatidyltransferase, mitochondrial

References:
PMID 3027100, PMID 3755721, PMID 3015943, PMID 1721057, PMID 16682971, PMID 16141072